De Novo Triacylglycerol Biosynthesis TG(22:0/22:0/22:0) (SMP0076986, PW078002)

Organism: Bos taurus
Category: Metabolic
Propagated by homology from PW020463

Description:
A triglyceride (TG, triacylglycerol, TAG, or triacylglyceride) is an ester derived from glycerol and three fatty acids. Triglycerides are the main constituents of body fat in humans and other animals, as well as vegetable fat. They are also present in the blood to enable the bidirectional transference of adipose fat and blood glucose from the liver, and are a major component of human skin oils (Wikipedia). De novo biosynthesis of triglycerides is also known as the phosphatidic acid pathway, and it is mainly associated with the liver and adipose tissue. All membrane-localized enzymes are coloured dark green in the image. First, dihydroxyacetone phosphate (or glycerone phosphate) from glycolysis is used by the cytosolic enzyme glycerol-3-phosphate dehydrogenase [NAD(+)] to synthesize sn-glycerol 3-phosphate. Second, the mitochondrial outer membrane enzyme glycerol-3-phosphate acyltransferase esterifies an acyl-group to the sn-1 position of sn-glycerol 3-phosphate to form 1-acyl-sn-glycerol 3-phosphate (lysophosphatidic acid or LPA). The next three steps are localized to the endoplasmic reticulum membrane. The enzyme 1-acyl-sn-glycerol-3-phosphate acyltransferase converts LPA into phosphatidic acid (1,2-diacyl-sn-glycerol 3-phosphate) by esterifying an acyl-group to the sn-2 position of the glycerol backbone. Next, magnesium-dependent phosphatidate phosphatase catalyzes the conversion of phosphatidic acid into diacylglycerol. Last, the enzyme diacylglycerol O-acyltransferase synthesizes triacylglycerol from diacylglycerol and a fatty acyl-CoA.

Steps:
1. NADH + Dihydroxyacetone phosphate + Hydrogen Ion => NAD + Glycerol 3-phosphate; catalyst: Glycerol-3-phosphate dehydrogenase [NAD(+)], cytoplasmic (GPD1)
2. Docosanoyl-CoA + Glycerol 3-phosphate => Coenzyme A + LPA(22:0/0:0); catalyst: Dihydroxyacetone phosphate acyltransferase (GNPAT)
3. Transport: LPA(22:0/0:0) [Mitochondrial Outer Membrane] => LPA(22:0/0:0) [Endoplasmic Reticulum Membrane]
4. Docosanoyl-CoA + LPA(22:0/0:0) => Coenzyme A + PA(22:0/22:0); catalyst: 1-acyl-sn-glycerol-3-phosphate acyltransferase alpha (AGPAT1)
5. PA(22:0/22:0) + Water => DG(22:0/22:0/0:0) + Phosphate; catalyst: Lipin 1 (LPIN1)
6. DG(22:0/22:0/0:0) + Docosanoyl-CoA => Coenzyme A + TG(22:0/22:0/22:0); catalyst: Diacylglycerol O-acyltransferase 1 (DGAT1)

Linked pathways:
Glycolysis via Dihydroxyacetone phosphate

Proteins:
Glycerol-3-phosphate dehydrogenase [NAD(+)], cytoplasmic (GPD1, Q5EA88); Dihydroxyacetone phosphate acyltransferase (GNPAT, A4IF87); Lipin 1 (LPIN1, E1BPE8); Diacylglycerol O-acyltransferase 1 (DGAT1, Q8MK44); 1-acyl-sn-glycerol-3-phosphate acyltransferase alpha (AGPAT1, Q95JH2)

Metabolites:
Coenzyme A; DG(22:0/22:0/0:0); Dihydroxyacetone phosphate; Docosanoyl-CoA; Glycerol 3-phosphate; Hydrogen Ion; LPA(22:0/0:0); NAD; NADH; PA(22:0/22:0); Phosphate; TG(22:0/22:0/22:0); Water

References:
PMID 8944226